One subsystem of Betaproteobacteria_bacterium (AuReMe/HoloInteract), a genome-scale metabolic model of Betaproteobacteria bacterium: 7 reactions and 7 genes.

1. D-alanine--D-alanine ligase
   2 D-alanine + ATP -> H+ + D-alanyl-D-alanine + phosphate + ADP  (cytosol)
   Genes: IPN24_16275

2. UDP-N-acetylmuramoyl-L-alanyl-D-glutamyl-meso-2,6-diaminopimelate ligase
   UDP-N-acetyl-α-D-muramoyl-L-alanyl-γ-D-glutamyl-meso-2,6-diaminopimelate + D-alanyl-D-alanine + ATP -> H+ + UDP-N-acetyl-α-D-muramoyl-L-alanyl-γ-D-glutamyl-meso-2,6-diaminopimeloyl-D-alanyl-D-alanine + phosphate + ADP  (cytosol)
   Genes: IPN24_16245

3. UDP-N-acetylglucosamine 1-carboxyvinyltransferase
   UDP-N-acetyl-α-D-glucosamine + phosphoenolpyruvate -> UDP-N-acetyl-α-D-glucosamine-enolpyruvate + phosphate  (cytosol)
   Genes: IPN24_12760

4. UDP-N-acetylmuramate dehydrogenase
   H+ + NADPH + UDP-N-acetyl-α-D-glucosamine-enolpyruvate -> NADP+ + UDP-N-acetyl-α-D-muramate  (cytosol)
   Genes: IPN24_16270

5. UDP-N-acetylmuramate--L-alanine ligase
   L-alanine + UDP-N-acetyl-α-D-muramate + ATP -> H+ + UDP-N-acetyl-α-D-muramoyl-L-alanine + phosphate + ADP  (cytosol)
   Genes: IPN24_16265

6. UDP-N-acetylmuramoyl-L-alanine--D-glutamate ligase
   UDP-N-acetyl-α-D-muramoyl-L-alanine + D-glutamate + ATP -> UDP-N-acetyl-α-D-muramoyl-L-alanyl-D-glutamate + phosphate + ADP + H+  (cytosol)
   Genes: IPN24_16255

7. UDP-N-acetylmuramoyl-L-alanyl-D-glutamate--2, 6-diaminopimelate ligase
   UDP-N-acetyl-α-D-muramoyl-L-alanyl-D-glutamate + meso-diaminopimelate + ATP -> H+ + UDP-N-acetyl-α-D-muramoyl-L-alanyl-γ-D-glutamyl-meso-2,6-diaminopimelate + phosphate + ADP  (cytosol)
   Genes: IPN24_16240

Genes: IPN24_16275, IPN24_16265, IPN24_16255, IPN24_16245, IPN24_16240, IPN24_12760, IPN24_16270

Subsystem: UDP-N-acetylmuramoyl-pentapeptide biosynthesis I (meso-diaminopimelate containing)